One subsystem of 2015_11_23_fitted_model (marichards/methanococcus), a genome-scale metabolic model of an organism or community that the file does not name: 30 reactions and 5 genes.

reaction | equation | compartment | EC | gene rule | PMID
isohexadecanoyl-phosphatidate cytidylyltransferase | 1,2-diisohexadecanoyl-sn-glycerol 3-phosphate + CTP <=> CDP-1,2-diisohexadecanoylglycerol + PPi | cytosol | 2.7.7.41 | mmp1698 | -
isohexadecanoyl-CDPdiacylglycerol-serine O-phosphatidyltransferase | L-Serine + CDP-1,2-diisohexadecanoylglycerol => H+ + CMP + Diisohexadecanoylphosphatidylserine | cytosol | 2.7.8.8 | mmp1171 | -
CDP-diacylglycerol synthetase (n-C18:0) | CTP + 1,2-dioctadecanoyl-sn-glycerol 3-phosphate <=> PPi + CDP-1,2-dioctadecanoylglycerol | cytosol | 2.7.7.41 | mmp1698 | -
Phosphatidylserine syntase (n-C18:0) | L-Serine + CDP-1,2-dioctadecanoylglycerol => H+ + CMP + phosphatidylserine dioctadecanoyl | cytosol | 2.7.8.8 | mmp1171 | -
anteisoheptadecanoyl-phosphatidate cytidylyltransferase | CTP + 1,2-dianteisoheptadecanoyl-sn-glycerol 3-phosphate <=> PPi + CDP-1,2-dianteisoheptadecanoylglycerol | cytosol | 2.7.7.41 | mmp1698 | -
anteisoheptadecanoyl-CDPdiacylglycerol-serine O-phosphatidyltransferase | L-Serine + CDP-1,2-dianteisoheptadecanoylglycerol => H+ + CMP + Dianteisoheptadecanoylphosphatidylserine | cytosol | 2.7.8.8 | mmp1171 | -
CDP-diacylglycerol synthetase (n-C14:1) | CTP + 1,2-ditetradec-7-enoyl-sn-glycerol 3-phosphate <=> PPi + CDP-1,2-ditetradec-7-enoylglycerol | cytosol | 2.7.7.41 | mmp1698 | -
Phosphatidylserine syntase (n-C14:1) | L-Serine + CDP-1,2-ditetradec-7-enoylglycerol => H+ + CMP + phosphatidylserine ditetradec-7-enoyl | cytosol | 2.7.8.8 | mmp1171 | -
CDP-diacylglycerol synthetase (n-C16:0) | CTP + 1,2-dihexadecanoyl-sn-glycerol 3-phosphate <=> PPi + CDP-1,2-dihexadecanoylglycerol | cytosol | 2.7.7.41 | mmp1698 | -
Phosphatidylserine syntase (n-C16:0) | L-Serine + CDP-1,2-dihexadecanoylglycerol => H+ + CMP + phosphatidylserine dihexadecanoyl | cytosol | 2.7.8.8 | mmp1171 | -
CDP-diacylglycerol synthetase (n-C18:1) | CTP + 1,2-dioctadec-11-enoyl-sn-glycerol 3-phosphate <=> PPi + CDP-1,2-dioctadec-11-enoylglycerol | cytosol | 2.7.7.41 | mmp1698 | -
Phosphatidylserine syntase (n-C18:1) | L-Serine + CDP-1,2-dioctadec-11-enoylglycerol => H+ + CMP + phosphatidylserine dioctadec-11-enoyl | cytosol | 2.7.8.8 | mmp1171 | -
Glycerol:NAD+ oxidoreductase | NAD + Glycerol <=> H+ + NADH + D-Glyceraldehyde | cytosol | 1.1.1.1, 1.1.1.2, 1.1.1.21, 1.1.1.72 | mmp0802 | -
isotetradecanoyl-phosphatidate cytidylyltransferase | CTP + 1,2-diisotetradecanoyl-sn-glycerol 3-phosphate <=> PPi + CDP-1,2-diisotetradecanoylglycerol | cytosol | 2.7.7.41 | mmp1698 | -
isotetradecanoyl-CDPdiacylglycerol-serine O-phosphatidyltransferase | L-Serine + CDP-1,2-diisotetradecanoylglycerol => H+ + CMP + Diisotetradecanoylphosphatidylserine | cytosol | 2.7.8.8 | mmp1171 | -
CDP-diacylglycerol synthetase (n-C14:0) | CTP + 1,2-ditetradecanoyl-sn-glycerol 3-phosphate <=> PPi + CDP-1,2-ditetradecanoylglycerol | cytosol | 2.7.7.41 | mmp1698 | -
Phosphatidylserine syntase (n-C14:0) | L-Serine + CDP-1,2-ditetradecanoylglycerol => H+ + CMP + phosphatidylserine ditetradecanoyl | cytosol | 2.7.8.8 | mmp1171 | -
isopentadecanoyl-phosphatidate cytidylyltransferase | CTP + 1,2-diisopentadecanoyl-sn-glycerol 3-phosphate <=> PPi + CDP-1,2-diisopentadecanoylglycerol | cytosol | 2.7.7.41 | mmp1698 | -
isopentadecanoyl-CDPdiacylglycerol-serine O-phosphatidyltransferase | L-Serine + CDP-1,2-diisopentadecanoylglycerol => H+ + CMP + Diisopentadecanoylphosphatidylserine | cytosol | 2.7.8.8 | mmp1171 | -
Ethanol:NAD+ oxidoreductase | NAD + Ethanol <=> H+ + NADH + Acetaldehyde | cytosol | 1.1.1.1, 1.1.1.71 | mmp0802 | -
CDP-diacylglycerol synthetase (n-C12:0) | CTP + 1,2-didodecanoyl-sn-glycerol 3-phosphate <=> PPi + CDP-1,2-didodecanoylglycerol | cytosol | 2.7.7.41 | mmp1698 | -
Phosphatidylserine syntase (n-C12:0) | L-Serine + CDP-1,2-didodecanoylglycerol => H+ + CMP + phosphatidylserine didodecanoyl | cytosol | 2.7.8.8 | mmp1171 | -
anteisopentadecanoyl-phosphatidate cytidylyltransferase | CTP + 1,2-dianteisopentadecanoyl-sn-glycerol 3-phosphate <=> CDP-1,2-dianteisopentadecanoylglycerol + PPi | cytosol | 2.7.7.41 | mmp1698 | -
anteisopentadecanoyl-CDPdiacylglycerol-serine O-phosphatidyltransferase | L-Serine + CDP-1,2-dianteisopentadecanoylglycerol => H+ + Dianteisopentadecanoylphosphatidylserine + CMP | cytosol | 2.7.8.8 | mmp1171 | -
CDP-diacylglycerol synthetase (n-C16:1) | CTP + 1,2-dihexadec-9-enoyl-sn-glycerol 3-phosphate <=> PPi + CDP-1,2-dihexadec-9-enoylglycerol | cytosol | 2.7.7.41 | mmp1698 | -
Phosphatidylserine syntase (n-C16:1) | L-Serine + CDP-1,2-dihexadec-9-enoylglycerol => H+ + CMP + phosphatidylserine dihexadec-9-enoyl | cytosol | 2.7.8.8 | mmp1171 | -
D-Glyceraldehyde-3-phosphate ketol-isomerase | Glyceraldehyde3-phosphate <=> Glycerone-phosphate | cytosol | 5.3.1.1 | mmp0687 | -
isoheptadecanoyl-phosphatidate cytidylyltransferase | CTP + 1,2-diisoheptadecanoyl-sn-glycerol 3-phosphate <=> PPi + CDP-1,2-diisoheptadecanoylglycerol | cytosol | 2.7.7.41 | mmp1698 | -
isoheptadecanoyl-CDPdiacylglycerol-serine O-phosphatidyltransferase | L-Serine + CDP-1,2-diisoheptadecanoylglycerol => H+ + CMP + Diisoheptadecanoylphosphatidylserine | cytosol | 2.7.8.8 | mmp1171 | -
aldehyde dehydrogenase (aminoacetaldehyde, NAD) | H2O + NAD + Aminoacetaldehyde => 2 H+ + NADH + Glycine | cytosol | - | mmp1487 | -

Subsystem: Glycerolipid and Glycerophospholipid Metabolism (Bacteria)